Latilactobacillus_curvatus_ELA204092_testmultiplegenomes (TheMEMOLab/SalmonMicrobialGenomeAtlas_SMGA): Galactose metabolism
Organism: Latilactobacillus curvatus
5 reactions and 7 genes.

1. Galactokinase
   ATP + D-Galactose => ADP + D-galactopyranose 1-phosphate + H+  (cytosol)
   Genes: Latilactobacillus_curvatus_ELA204092__testmultiplegenomes.RAST.CDS.1881

2. Galactose-1-Phosphate Uridylyltransferase, EC 2.7.7.10, 2.7.7.64
   D-galactopyranose 1-phosphate + H+ + UTP <=> Diphosphate + UDP-D-galactose(2-)  (cytosol)
   Genes: Latilactobacillus_curvatus_ELA204092__testmultiplegenomes.RAST.CDS.1874

3. UDPglucose 4-Epimerase, EC 5.1.3.2
   UDPglucose <=> UDP-D-galactose(2-)  (cytosol)
   Genes: Latilactobacillus_curvatus_ELA204092__testmultiplegenomes.RAST.CDS.1237 or Latilactobacillus_curvatus_ELA204092__testmultiplegenomes.RAST.CDS.1880 or Latilactobacillus_curvatus_ELA204092__testmultiplegenomes.RAST.CDS.29 or Latilactobacillus_curvatus_ELA204092__testmultiplegenomes.RAST.CDS.1569

4. UDPglucose-Hexose-1-Phosphate Uridylyltransferase, EC 2.7.7.12
   D-galactopyranose 1-phosphate + UDPglucose <=> D-Glucose 1-phosphate + UDP-D-galactose(2-)  (cytosol)
   Genes: Latilactobacillus_curvatus_ELA204092__testmultiplegenomes.RAST.CDS.1874

5. UTP-Glucose-1-Phosphate Uridylyltransferase
   D-Glucose 1-phosphate + H+ + UTP <=> Diphosphate + UDPglucose  (cytosol)
   Genes: Latilactobacillus_curvatus_ELA204092__testmultiplegenomes.RAST.CDS.48